Styrene degradation - Vibrio sp. sp1
KEGG pathway vip00643
Organism: Vibrio sp. sp1 (Prokaryotes > Bacteria > other Gammaproteobacteria > Vibrio)
Derived from the reference map by orthology, which does not show that the pathway is active here.
Class: Metabolism > Xenobiotics biodegradation and metabolism

## Reactions
Homogentisate => 4-Maleylacetoacetate. Homogentisate + Oxygen <=> 4-Maleylacetoacetate (R02519, EC 1.13.11.5). Catalysed by homogentisate 1,2-dioxygenase: H9L11_13560.
4-Maleylacetoacetate <=> 4-Fumarylacetoacetate (R03181, EC 5.2.1.2). Catalysed by maleylacetoacetate isomerase: maiA (H9L11_13570).
4-Fumarylacetoacetate => Fumarate + Acetoacetate. Acetoacetate + Fumarate <=> 4-Fumarylacetoacetate + H2O (R01364, EC 3.7.1.2). Catalysed by fumarylacetoacetate (FAA) hydrolase: H9L11_13565.
